One subsystem of iCN718 strain model 470.1867, a genome-scale metabolic model of Acinetobacter baumannii strain 470.1867: 9 reactions and 8 genes.

1. Thiaminase, EC 3.5.99.2
   H2O + Thiamin <-> 4-Amino-5-hydroxymethyl-2-methylpyrimidine + 4-Methyl-5-(2-hydroxyethyl)-thiazole + H+  (cytosol)
   Genes: ABAYE0200

2. Hydroxymethylpyrimidine kinase (ATP), EC 2.7.1.49
   4-Amino-5-hydroxymethyl-2-methylpyrimidine + ATP C10H12N5O13P3 -> 4-Amino-2-methyl-5-phosphomethylpyrimidine + ADP C10H12N5O10P2 + H+  (cytosol)
   Genes: ABAYE2989

3. Phosphomethylpyrimidine kinase, EC 2.7.4.7
   4-Amino-2-methyl-5-phosphomethylpyrimidine + ATP C10H12N5O13P3 -> 2-Methyl-4-amino-5-hydroxymethylpyrimidine diphosphate + ADP C10H12N5O10P2  (cytosol)
   Genes: ABAYE2989

4. Thiamine-phosphate diphosphorylase, EC 2.5.1.3
   2-Methyl-4-amino-5-hydroxymethylpyrimidine diphosphate + 4-Methyl-5-(2-phosphoethyl)-thiazole + H+ -> Diphosphate + Thiamin monophosphate  (cytosol)
   Genes: ABAYE1010

5. Thiamine-phosphate kinase, EC 2.7.4.16
   ATP C10H12N5O13P3 + Thiamin monophosphate -> ADP C10H12N5O10P2 + Thiamine diphosphate  (cytosol)
   Genes: ABAYE0093

6. Thiamin pyrophosphatase, EC 3.6.1, 3.6.1.-, 3.6.1.15
   H2O + Thiamine diphosphate <-> H+ + Phosphate + Thiamin monophosphate  (cytosol)
   Genes: ABAYE3296

7. Hydroxyethylthiazole kinase, EC 2.7.1.50
   4-Methyl-5-(2-hydroxyethyl)-thiazole + ATP C10H12N5O13P3 <-> 4-Methyl-5-(2-phosphoethyl)-thiazole + ADP C10H12N5O10P2 + H+  (cytosol)
   Genes: ABAYE1466

8. TBT
   5-amino-1-(5-phospho-D-ribosyl)imidazole -> 4-Amino-5-hydroxymethyl-2-methylpyrimidine  (cytosol)
   Genes: ABAYE3518

9. DAAO
   Glycine <-> Iminoglycine  (cytosol)
   Genes: ABAYE2910

Genes: ABAYE2989, ABAYE1010, ABAYE0093, ABAYE1466, ABAYE0200, ABAYE3296, ABAYE3518, ABAYE2910

Subsystem: Thiamine metabolism